Organism: Bos taurus
Category: Metabolite Pathway / Metabolic
Propagated by homology from SMP0021811

Summary
A triglyceride (TG, triacylglycerol, TAG, or triacylglyceride) is an ester derived from glycerol and three fatty acids. Triglycerides are the main constituents of body fat in humans and other animals, as well as vegetable fat. They are also present in the blood to enable the bidirectional transference of adipose fat and blood glucose from the liver, and are a major component of human skin oils. (Wikipedia) De novo biosynthesis of triglycerides is also known as the phosphatidic acid pathway, and it is mainly associated with the liver and adipose tissue. All membrane-localized enzymes are coloured dark green in the image. First, dihydroxyacetone phosphate (or glycerone phosphate) from glycolysis is used by the cytosolic enzyme glycerol-3-phosphate dehydrogenase [NAD(+)] to synthesize sn-glycerol 3-phosphate. Second, the mitochondrial outer membrane enzyme glycerol-3-phosphate acyltransferase esterifies an acyl-group to the sn-1 position of sn-glycerol 3-phosphate to form 1-acyl-sn-glycerol 3-phosphate (lysophosphatidic acid or LPA). The next three steps are localized to the endoplasmic reticulum membrane. The enzyme 1-acyl-sn-glycerol-3-phosphate acyltransferase converts LPA into phosphatidic acid (1,2-diacyl-sn-glycerol 3-phosphate) by esterifying an acyl-group to the sn-2 position of the glycerol backbone. Next, magnesium-dependent phosphatidate phosphatase catalyzes the conversion of phosphatidic acid into diacylglycerol. Last, the enzyme diacylglycerol O-acyltransferase synthesizes triacylglycerol from diacylglycerol and a fatty acyl-CoA.

Reactions among these elements
1. Dihydroxyacetone phosphate + NADH => Glycerol 3-phosphate + NAD; catalyst: Glycerol-3-phosphate dehydrogenase [NAD(+)], cytoplasmic (GPD1)
2. cis-Vaccenoyl-CoA + Glycerol 3-phosphate => Coenzyme A + LysoPA(18:1(11Z)/0:0); catalyst: Glycerol-3-phosphate acyltransferase (GNPAT), glycerol-3-phosphate acyltransferase
3. LysoPA(18:1(11Z)/0:0) + Palmitoleyl-CoA => Coenzyme A + PA(18:1(11Z)/16:1(9Z)); catalyst: 1-Acyl-sn-glycerol-3-phosphate acyltransferase
4. PA(18:1(11Z)/16:1(9Z)) + Water => DG(18:1(11Z)/16:1(9Z)/0:0) + Phosphate; catalyst: Phosphatidate phosphatase
5. DG(18:1(11Z)/16:1(9Z)/0:0) + Clupanodonoyl-CoA => TG(18:1(11Z)/16:1(9Z)/22:5(7Z,10Z,13Z,16Z,19Z)) + Coenzyme A; catalyst: Diacylglycerol O-acyltransferase

Proteins
Glycerol-3-phosphate dehydrogenase [NAD(+)], cytoplasmic (GPD1, Q5EA88)

Metabolites
cis-Vaccenoyl-CoA; Clupanodonoyl-CoA; Coenzyme A; DG(18:1(11Z)/16:1(9Z)/0:0); Dihydroxyacetone phosphate; Glycerol 3-phosphate; Hydrogen Ion; LysoPA(18:1(11Z)/0:0); NAD; NADH; PA(18:1(11Z)/16:1(9Z)); Palmitoleyl-CoA; Phosphate; TG(18:1(11Z)/16:1(9Z)/22:5(7Z,10Z,13Z,16Z,19Z)); Water

References
PMID 16305752, PMID 16276094, PMID 11860120, PMID 19393038, PMID 11827942, PMID 12077321

Pathway: De Novo Triacylglycerol Biosynthesis TG(18:1(11Z)/16:1(9Z)/22:5(7Z,10Z,13Z,16Z,19Z)) (SMP0154823)